EMBL GEMs Olegusella massiliensis KHD7: Amino acids and related molecules
Organism: Olegusella massiliensis KHD7
4 reactions and 2 genes.
The model file names no subsystems; reactions are grouped by the subsystem or pathway that their identifiers have in BiGG, VMH, KEGG or MetaCyc, so a group may be only a fragment of its pathway.

1. Dihydroxy acid dehydratase  2 3 dihydroxy 3 methylpentanoate
   (R)-2,3-Dihydroxy-3-methylpentanoate → H2O + R 2 Oxo 3 methylpentanoate  (cytosol)
   Genes: WP_068540195.1

2. Isoleucine dehydrogenase, EC 1.4.1.20, 1.4.1.9
   H2O + L-Isoleucine + NAD+ ⇌ H+ + NADH + Ammonium + R 2 Oxo 3 methylpentanoate  (cytosol)

3. L methionine R oxide reductase  trdrd
   Reduced thioredoxin + L methionine R oxide → H2O + L-Methionine + Oxidized thioredoxin  (cytosol)
   Genes: WP_068539774.1

4. L methionine R oxide  H2O2
   Hydrogen peroxide + L-Methionine → H2O + L methionine R oxide  (cytosol)
   Genes: WP_068539774.1

Genes: WP_068540195.1, WP_068539774.1